Lysine biosynthesis in an organism or community that the file does not name
Subsystem of AAA041L13_SEED_model (joshamilton/Hamilton_acI_2017), a genome-scale metabolic model of an organism or community that the file does not name. It holds 4 reactions and 3 genes.
The model file names no subsystems; reactions are grouped by the subsystem or pathway that their identifiers have in BiGG, VMH, KEGG or MetaCyc, so a group may be only a fragment of its pathway.

1. LL-2,6-Diaminoheptanedioate 2-epimerase, EC 5.1.1.7
   LL-2,6-Diaminopimelate <=> meso-2,6-Diaminopimelate  (cytosol_0)
   Genes: AAA041L13_CDS_1876

2. UDP-N-acetylmuramoyl-L-alanyl-D-glutamate:meso-2,6-, EC 6.3.2.13
   ATP + UDP-N-acetylmuramoyl-L-alanyl-D-glutamate + meso-2,6-Diaminopimelate => H+ + Phosphate + UDP-N-acetylmuramoyl-L-alanyl-D-gamma-glutamyl-meso-2-6-diaminopimelate + ADP  (cytosol_0)
   Genes: AAA041L13_CDS_2762

3. Succinyl-CoA:2,3,4,5-tetrahydropyridine-2,6-dicarboxylate, EC 2.3.1.117
   CoA + N-Succinyl-L-2-amino-6-oxopimelate => Succinyl-CoA + H2O + tetrahydrodipicolinate  (cytosol_0)
   Genes: AAA041L13_CDS_1610

4. rxn03012, EC 3.5.99.-
   L-2-Amino-6-oxopimelate => H+ + H2O + tetrahydrodipicolinate  (cytosol_0)
   Genes: unknown gene